A KEGG organism pathway
Organism: Vibrio cholerae O1 2012EL-2176 (Prokaryotes > Bacteria > other Gammaproteobacteria > Vibrio)
Derived from the reference map by orthology, which does not show that the pathway is active here.

Genes:
EN18_06955: 16S ribosomal RNA [K01977]
EN18_15530: 16S ribosomal RNA [K01977]
EN18_16780: 16S ribosomal RNA [K01977]
EN18_17260: 16S ribosomal RNA [K01977]
EN18_17650: 16S ribosomal RNA [K01977]
EN18_18420: 16S ribosomal RNA [K01977]
EN18_18855: 16S ribosomal RNA [K01977]
EN18_18880: 16S ribosomal RNA [K01977]
EN18_18905: 16S ribosomal RNA [K01977]
EN18_06965: 23S ribosomal RNA [K01980]
EN18_15515: 23S ribosomal RNA [K01980]
EN18_16770: 23S ribosomal RNA [K01980]
EN18_17250: 23S ribosomal RNA [K01980]
EN18_17670: 23S ribosomal RNA [K01980]
EN18_18435: 23S ribosomal RNA [K01980]
EN18_18870: 23S ribosomal RNA [K01980]
EN18_18895: 23S ribosomal RNA [K01980]
EN18_18925: 23S ribosomal RNA [K01980]
EN18_06970: 5S ribosomal RNA [K01985]
EN18_15500: 5S ribosomal RNA [K01985]
EN18_15510: 5S ribosomal RNA [K01985]
EN18_16765: 5S ribosomal RNA [K01985]
EN18_17245: 5S ribosomal RNA [K01985]
EN18_17675: 5S ribosomal RNA [K01985]
EN18_18440: 5S ribosomal RNA [K01985]
EN18_18875: 5S ribosomal RNA [K01985]
EN18_18900: 5S ribosomal RNA [K01985]
EN18_18930: 5S ribosomal RNA [K01985]
rpsA (EN18_12695): 30S ribosomal protein S1 [K02945]
EN18_14395: 30S ribosomal protein S2 [K02967]
EN18_15985: 30S ribosomal protein S3 [K02982]
EN18_15895: 30S ribosomal protein S4 [K02986]
EN18_15930: 30S ribosomal protein S5 [K02988]
rpsF (EN18_18760): 30S ribosomal protein S6 [K02990]
EN18_18735: 30S ribosomal protein S7 [K02992]
EN18_15945: 30S ribosomal protein S8 [K02994]
EN18_19850: 30S ribosomal protein S9 [K02996]
rpsJ (EN18_16020): 30S ribosomal protein S10 [K02946]
EN18_15900: 30S ribosomal protein S11 [K02948]
EN18_18730: 30S ribosomal protein S12 [K02950]
EN18_15905: 30S ribosomal protein S13 [K02952]
rpsN (EN18_15950): 30S ribosomal protein S14 [K02954]
EN18_06185: 30S ribosomal protein S15 [K02956]
EN18_19805: 30S ribosomal protein S16 [K02959]
EN18_15970: 30S ribosomal protein S17 [K02961]
rpsR (EN18_18770): 30S ribosomal protein S18 [K02963]
EN18_15995: 30S ribosomal protein S19 [K02965]
EN18_06805: 30S ribosomal protein S20 [K02968]
rpsU (EN18_19570): 30S ribosomal protein S21 [K02970]
EN18_18515: 50S ribosomal protein L1 [K02863]
EN18_16000: 50S ribosomal protein L2 [K02886]
EN18_16015: 50S ribosomal protein L3 [K02906]
rplD (EN18_16010): 50S ribosomal protein L4 [K02926]
EN18_15955: 50S ribosomal protein L5 [K02931]
EN18_15940: 50S ribosomal protein L6 [K02933]
rplI (EN18_18775): 50S ribosomal protein L9 [K02939]
EN18_18520: 50S ribosomal protein L10 [K02864]
EN18_18510: 50S ribosomal protein L11 [K02867]
rplL (EN18_18525): 50S ribosomal protein L7/L12 [K02935]
EN18_19845: 50S ribosomal protein L13 [K02871]
EN18_15965: 50S ribosomal protein L14 [K02874]
EN18_15920: 50S ribosomal protein L15 [K02876]
EN18_15980: 50S ribosomal protein L16 [K02878]
rplQ (EN18_15885): 50S ribosomal protein L17 [K02879]
EN18_15935: 50S ribosomal protein L18 [K02881]
EN18_19820: 50S ribosomal protein L19 [K02884]
rplT (EN18_00175): 50S ribosomal protein L20 [K02887]
rplU (EN18_19170): 50S ribosomal protein L21 [K02888]
EN18_15990: 50S ribosomal protein L22 [K02890]
rplW (EN18_16005): 50S ribosomal protein L23 [K02892]
rplX (EN18_15960): 50S ribosomal protein L24 [K02895]
EN18_11390: 50S ribosomal protein L25 [K02897]
rpmA (EN18_19175): 50S ribosomal protein L27 [K02899]
rpmB (EN18_17990): 50S ribosomal protein L28 [K02902]
EN18_15975: 50S ribosomal protein L29 [K02904]
rpmD (EN18_15925): 50S ribosomal protein L30 [K02907]
EN18_07740: 50S ribosomal protein L31 [K02909]
rpmE (EN18_16400): 50S ribosomal protein L31 [K02909]
rpmF (EN18_13225): 50S ribosomal protein L32 [K02911]
rpmG (EN18_17995): 50S ribosomal protein L33 [K02913]
rpmH (EN18_17515): 50S ribosomal protein L34 [K02914]
EN18_00170: 50S ribosomal protein L35 [K02916]
rpmJ (EN18_07745): 50S ribosomal protein L36 [K02919]
rpmJ (EN18_15910): 50S ribosomal protein L36 [K02919]

Name of this pathway: Ribosome - Vibrio cholerae O1 2012EL-2176
KEGG pathway vcq03010
Class: Genetic Information Processing > Translation
